BPE_RA2 (Devlin-Moyer/macaw): Amino sugar and nucleotide sugar metabolism
Organism: an organism or community that the file does not name
23 reactions and 21 genes.

reaction | equation | compartment | EC | gene rule | PMID
R00022: chitobiose N-acetylglucosaminohydrolase | H2O + Chitobiose <-> 2 N-Acetyl-D-glucosamine | system | 3.2.1.52 | BP2080 | -
R08968: ATP:N-acetyl-D-glucosamine 1-phosphotransferase | ATP + N-Acetyl-D-glucosamine -> ADP + N-Acetyl-alpha-D-glucosamine 1-phosphate | system | 2.7.1.162, 2.7.1.- | BP3328 | -
R00416: UTP:N-acetyl-alpha-D-glucosamine-1-phosphate uridylyltransferase | UTP + N-Acetyl-alpha-D-glucosamine 1-phosphate <-> Diphosphate + UDP-N-acetyl-alpha-D-glucosamine | system | 2.7.7.23 | BP3730 | -
R00418: UDP-N-acetyl-D-glucosamine 4-epimerase | UDP-N-acetyl-alpha-D-glucosamine <-> UDP-N-acetyl-D-galactosamine | system | 5.1.3.2, 5.1.3.7 | BP1630 or BP3149 | -
R06894: rxn04703 | H2O + 2 NAD+ + UDP-N-acetyl-D-galactosamine -> 2 NADH + 2 H+ + UDP-N-acetyl-D-galactosaminuronic acid | system | 1.1.1.- | BP3150 or BP1629 | -
R00660: Phosphoenolpyruvate:UDP-N-acetyl-D-glucosamine 1-carboxyvinyl-transferase | UDP-N-acetyl-alpha-D-glucosamine + Phosphoenolpyruvate <-> Orthophosphate + UDP-N-acetyl-3-(1-carboxyvinyl)-D-glucosamine | system | 2.5.1.7 | BP3766 | -
R03191: UDP-N-acetylmuramate:NADP+ oxidoreductase | NAD+ + UDP-N-acetylmuramate <-> NADH + H+ + UDP-N-acetyl-3-(1-carboxyvinyl)-D-glucosamine | system | 1.3.1.98 | BP2510 | -
R03192: UDP-N-acetylmuramate:NADP+ oxidoreductase | NADP+ + UDP-N-acetylmuramate <-> NADPH + H+ + UDP-N-acetyl-3-(1-carboxyvinyl)-D-glucosamine | system | 1.3.1.98 | BP2510 | -
R09697: UDP-N-acetylglucosamine hydro-lyase (inverting; UDP-2-acetamido-2,6-dideoxy-beta-L-arabino-hexos-4-ulose-forming) | UDP-N-acetyl-alpha-D-glucosamine -> H2O + UDP-2-acetamido-2,6-dideoxy-beta-L-arabino-hexos-4-ulose | system | 4.2.1.115 | BP0082 | -
R05332: Acetyl-CoA:D-glucosamine-1-phosphate N-acetyltransferase | Acetyl-CoA + alpha-D-Glucosamine 1-phosphate <-> CoA + N-Acetyl-alpha-D-glucosamine 1-phosphate | system | 2.3.1.157 | BP3730 | -
R02060: D-Glucosamine 1-phosphate 1,6-phosphomutase; | alpha-D-Glucosamine 1-phosphate <-> D-Glucosamine 6-phosphate | system | 5.4.2.10 | BP1075 | -
R03391: CDP-4-dehydro-3,6-dideoxy-D-glucose:NAD+ 3-oxydoreductase | NADH + H+ + CDP-4-dehydro-6-deoxy-D-glucose -> H2O + NAD+ + CDP-4-dehydro-3,6-dideoxy-D-glucose | system | 1.17.1.1 | BP1817 or BP0362 | -
R03392: CDP-4-dehydro-3,6-dideoxy-D-glucose:NADP+ 3-oxydoreductase | NADPH + H+ + CDP-4-dehydro-6-deoxy-D-glucose -> H2O + NADP+ + CDP-4-dehydro-3,6-dideoxy-D-glucose | system | 1.17.1.1 | BP1817 or BP0362 | -
R04266: CDP-3,6-dideoxy-D-glucose 2-epimerase | CDP-3,6-dideoxy-D-glucose <-> CDP-3,6-dideoxy-D-mannose | system | 5.1.3.10 | BP0109 | -
R07659: rxn07474 | L-Glutamate + UDP-L-Ara4O -> 2-Oxoglutarate + UDP-L-Ara4N | system | 2.6.1.87 | BP0088 | -
R07661: UDP-4-deoxy-4-formamido-L-arabinose:undecaprenyl-phosphate 4-deoxy-4-formamido-L-arabinosyltransferase | UDP-L-Ara4FN + di-trans,poly-cis-Undecaprenyl phosphate -> UDP + Undecaprenyl phosphate alpha-L-Ara4FN | system | 2.4.2.53 | BP0399 | -
R10140: UDP-N-acetyl-2-amino-2-deoxy-alpha-D-glucuronate:NAD+ 3-oxidoreductase | NAD+ + UDP-N-acetyl-2-amino-2-deoxy-D-glucuronate -> NADH + H+ + UDP-2-acetamido-2-deoxy-alpha-D-ribo-hex-3-uluronate | system | 1.1.1.335 | BP0093 | -
R10141: UDP-2-acetamido-3-amino-2,3-dideoxy-alpha-D-glucuronate:2-oxoglutarate aminotransferase | L-Glutamate + UDP-2-acetamido-2-deoxy-alpha-D-ribo-hex-3-uluronate -> 2-Oxoglutarate + UDP-2-acetamido-3-amino-2,3-dideoxy-alpha-D-glucuronate | system | 2.6.1.98 | BP0091 | -
R10100: acetyl-CoA:UDP-2-acetamido-3-amino-2,3-dideoxy-alpha-D-glucuronate 3-N-acetyltransferase | Acetyl-CoA + UDP-2-acetamido-3-amino-2,3-dideoxy-alpha-D-glucuronate -> CoA + UDP-2,3-diacetamido-2,3-dideoxy-alpha-D-glucuronate | system | 2.3.1.201 | BP0092 | -
R09600: 2,3-diacetamido-2,3-dideoxy-alpha-D-glucuronate 2-epimerase | UDP-2,3-diacetamido-2,3-dideoxy-alpha-D-glucuronate -> UDP-2,3-diacetamido-2,3-dideoxy-alpha-D-mannuronate | system | 5.1.3.23 | BP0090 | -
R10460: GDP-4-amino-4,6-dideoxy-alpha-D-mannose:2-oxoglutarate aminotransferase | L-Glutamate + GDP-4-dehydro-6-deoxy-D-mannose -> 2-Oxoglutarate + GDP-4-amino-4,6-dideoxy-alpha-D-mannose | system | 2.6.1.102 | BP0088 | -
R11024: ATP:N-acetylmuramate 1-phosphotransferase | ATP + N-Acetylmuramate <-> ADP + N-Acetylmuramic acid alpha-1-phosphate | system | 2.7.1.- | BP3328 | -
R11025: UTP:N-acetyl-alpha-D-muramate-1-phosphate uridylyltransferase | UTP + N-Acetylmuramic acid alpha-1-phosphate <-> Diphosphate + UDP-N-acetylmuramate | system | 2.7.7.- | BP3327 | -